One subsystem of filtered-Reactions.tbl (DriesClose/Validation-PaRMMoSaHN), a genome-scale metabolic model of an organism or community that the file does not name: 4 reactions and 4 genes.

1. 1,2-Ethanediol:NAD+ oxidoreductase, EC 1.1.1.77
   NAD + 1,2-Ethanediol <-> H+ + NADH + Glycolaldehyde  (cytosol)
   Genes: NOEMGP_07960 or NOEMGP_11310 or NOEMGP_12045 or NOEMGP_14250

2. Propane-1,2-diol:NAD+ oxidoreductase, EC 1.1.1.77
   NAD + 1,2-Propanediol <-> H+ + NADH + L-Lactaldehyde  (cytosol)
   Genes: NOEMGP_07960 or NOEMGP_11310 or NOEMGP_12045 or NOEMGP_14250

3. (S)-Propane-1,2-diol:NAD+ oxidoreductase, EC 1.1.1.77
   NAD + (2S)-propane-1,2-diol <-> H+ + NADH + L-Lactaldehyde  (cytosol)
   Genes: NOEMGP_07960 or NOEMGP_11310 or NOEMGP_12045 or NOEMGP_14250

4. (R)-Propane-1,2-diol:NAD+ oxidoreductase, EC 1.1.1.77
   NAD + (R)-1,2-Propanediol <-> H+ + NADH + D-Lactaldehyde  (cytosol)
   Genes: NOEMGP_07960 or NOEMGP_11310 or NOEMGP_12045 or NOEMGP_14250

Subsystem: L-lactaldehyde degradation (anaerobic)